AGORA2 Staphylococcus aureus M0329: Tryptophan metabolism
Organism: Staphylococcus aureus M0329
9 reactions and 14 genes.

reaction | equation | compartment | EC | gene rule | PMID
Acetyl Coenzyme A C-Acetyltransferase | 2 Acetyl-CoA ⇌ Acetoacetyl-CoA + Coenzyme A | cytosol | 2.3.1.9 | (SYI_RS05075 or SYI_RS07100 or SYI_RS06045) or (SYI_RS06045 or SYI_RS07100) | -
anthranilate synthase | chorismate + L-glutamine → anthranilate + L-glutamate + proton + Pyruvate | cytosol | 4.1.3.27 | 1157022.3.1351_1.peg or 1157022.3.1352_2.peg | -
anthranilate phosphoribosyltransferase | anthranilate + 5-Phospho-alpha-D-ribose 1-diphosphate → Diphosphate + N-(5-Phospho-D-ribosyl)anthranilate | cytosol | 2.4.2.18 | 1157022.3.1353_5.peg | -
phosphoribosylanthranilate isomerase | N-(5-Phospho-D-ribosyl)anthranilate ⇌ 1-(2-Carboxyphenylamino)-1-deoxy-D-ribulose 5-phosphate | cytosol | 5.3.1.24 | 1157022.3.1355_6.peg | -
indole-3-glycerol-phosphate synthase | 1-(2-Carboxyphenylamino)-1-deoxy-D-ribulose 5-phosphate + proton → C-(3-Indolyl)-glycerol 3-phosphate + Carbon dioxide + Water | cytosol | 4.1.1.48 | 1157022.3.1354_9.peg | -
tryptophan synthase (indoleglycerol phosphate) | C-(3-Indolyl)-glycerol 3-phosphate + L-serine → Glyceraldehyde 3-phosphate + Water + L-tryptophan | cytosol | 4.2.1.20 | 1157022.3.1356_11.peg or 1157022.3.1357_10.peg | -
(1S,2R)-1-C-(indol-3-yl)glycerol 3-phosphate | C-(3-Indolyl)-glycerol 3-phosphate ⇌ Glyceraldehyde 3-phosphate + Indole | cytosol | 4.2.1.20 | SYI_RS11205 and SYI_RS11210 | -
tryptophan synthase (indole) | Indole + L-serine → Water + L-tryptophan | cytosol | 4.2.1.122, 4.2.1.20 | SYI_RS11210 and SYI_RS11205 | -
anthranilate synthase 2 | chorismate + Ammonium → anthranilate + Water + proton + Pyruvate | cytosol | 4.1.3.27 | SYI_RS11180 and SYI_RS11185 | -